Plant polysaccharide degradation in Enterococcus faecalis B1618
Subsystem of AGORA2 Enterococcus faecalis B1618, a genome-scale metabolic model of Enterococcus faecalis B1618, version 2.01. It holds 3 reactions.

- 2 H2O + Kestose (2 fru, 1 glc inulin-type fructo-oligosaccharide) → 2 D-Fructose + D-glucose in the extracellular space. Beta-2-1 fructan degradation, extracellular (EC 3.2.1.65), no gene assigned.
- 4 H2O + Kestopentaose (4 fru, 1 glc inulin-type fructo-oligosaccharide) → 4 D-Fructose + D-glucose in the extracellular space. Beta-2-1 fructan degradation, extracellular (EC 3.2.1.65), no gene assigned.
- 3 H2O + Kestotetraose (3 fru, 1 glc inulin-type fructo-oligosaccharide) → 3 D-Fructose + D-glucose in the extracellular space. Beta-2-1 fructan degradation, extracellular (EC 3.2.1.65), no gene assigned.